One subsystem of AGORA2 Streptococcus pneumoniae GA04175, a genome-scale metabolic model of Streptococcus pneumoniae GA04175, version 2.01: 22 reactions and 12 genes.

- (R)-2,3-Dihydroxy-3-methylbutanoate => 3-methyl-2-oxobutanoate + H2O in the cytosol. dihydroxy-acid dehydratase (2,3-dihydroxy-3-methylbutanoate) (EC 4.2.1.9), encoded by 760745.3.2118.peg.
- 3-Carboxy-3-hydroxy-4-methylpentanoate + CoA + H+ <=> 3-methyl-2-oxobutanoate + Acetyl-CoA + H2O in the cytosol. 3-methyl-2-oxobutanoate synthase (EC 2.3.3.13, 4.1.3.12), encoded by 760745.3.1226.peg or 760745.3.1227.peg.
- 2-Oxoglutarate + L-valine <=> 3-methyl-2-oxobutanoate + L-glutamate in the cytosol. Valine Transaminase (EC 2.6.1.42, 2.6.1.6), encoded by 760745.3.843_18.peg.
- 2-Oxoglutarate + L-isoleucine <=> 3-methyl-2-oxopentanoate + L-glutamate in the cytosol. Isoleucine Transaminase (EC 2.6.1.42), encoded by 760745.3.843_18.peg.
- 3-methyl-2-oxopentanoate + CoA + NAD+ => 2-methylbutanoyl-CoA(4-) + CO2 + NADH in the cytosol. 2-oxoisovalerate dehydrogenase (acylating; 3-methyl-2-oxopentanoate) (EC 1.2.1.25), no gene assigned.
- 2-Oxoglutarate + L-leucine <=> 4-methyl-2-oxopentanoate + L-glutamate in the cytosol. Leucine Transaminase (EC 2.6.1.42, 2.6.1.6, 2.6.1.67), encoded by 760745.3.843_18.peg.
- 4-methyl-2-oxopentanoate + CoA + NAD+ <=> CO2 + Isovaleryl-CoA + NADH in the cytosol. 2-oxoisovalerate dehydrogenase (acylating; 4-methyl-2-oxopentaoate) (EC 1.2.1.25), no gene assigned.
- D-erythro-3-Methylmalate + NAD+ => 2-Oxobutanoate + CO2 + NADH in the cytosol. (2R,3S)-3-methylmalate:NAD+ oxidoreductase, encoded by 760745.3.1225.peg.
- 2-Oxobutanoate + Hydroxy ethyl Thiamin diphosphate <=> (S)-2-Aceto-2-hydroxybutanoate + Thiamine diphosphate in the cytosol. (S)-2-Aceto-2-hydroxybutanoate pyruvate-lyase (carboxylating) (EC 2.2.1.6), encoded by 760745.3.430_6.peg or 760745.3.431_7.peg.
- (S)-2-Aceto-2-hydroxybutanoate <=> (R)-3-Hydroxy-3-methyl-2-oxopentanoate in the cytosol. (S)-2-Aceto-2-hydroxybutanoate isomerase (EC 1.1.1.86, 5.4.99.3), encoded by CN65_RS05420.
- (R)-2,3-Dihydroxy-3-methylpentanoate + NADP+ <=> (R)-3-Hydroxy-3-methyl-2-oxopentanoate + H+ + NADPH in the cytosol. (R)-2,3-Dihydroxy-3-methylpentanoate:NADP+ oxidoreductase (EC 1.1.1.86), encoded by CN65_RS05420.
- (S)-2-Aceto-2-hydroxybutanoate + H+ + NADPH <=> (R)-2,3-Dihydroxy-3-methylpentanoate + NADP+ in the cytosol. ketol-acid reductoisomerase (2-Acetolactate) (EC 1.1.1.86), encoded by 760745.3.432.peg.
- (R)-2,3-Dihydroxy-3-methylpentanoate => 3-methyl-2-oxopentanoate + H2O in the cytosol. Dihydroxy-acid dehydratase (2,3-dihydroxy-3-methylpentanoate) (EC 4.2.1.9), encoded by 760745.3.2118.peg.
- H+ + Pyruvate + Thiamine diphosphate => CO2 + Hydroxy ethyl Thiamin diphosphate in the cytosol. pyruvatethiamin diphosphate acetaldehydetransferase (EC 2.2.1.6), encoded by CN65_RS05410 and CN65_RS05415.
- (S)-2-Acetolactate + Thiamine diphosphate <=> Hydroxy ethyl Thiamin diphosphate + Pyruvate in the cytosol. 2-Acetolactate pyruvate-lyase (carboxylating) (EC 2.2.1.6), encoded by 760745.3.430_6.peg or 760745.3.431_7.peg.
- 3-Carboxy-2-hydroxy-4-methylpentanoate + NAD+ <=> 3-Carboxy-4-methyl-2-oxopentanoate + H+ + NADH in the cytosol. 3-isopropylmalate dehydrogenase (EC 1.1.1.85), encoded by 760745.3.1225.peg.
- 3-Carboxy-4-methyl-2-oxopentanoate + H+ => 4-methyl-2-oxopentanoate + CO2 in the cytosol. 2-Oxo-4-methyl-3-carboxypentanoate decarboxylation (EC 1.1.1.85), no gene assigned.
- 3-Carboxy-2-hydroxy-4-methylpentanoate <=> 2-Isopropylmaleate + H2O in the cytosol. 3-isopropylmalate dehydratase (EC 4.2.1.33), encoded by 760745.3.1223_16.peg.
- 2-Isopropylmaleate + H2O <=> 3-Carboxy-3-hydroxy-4-methylpentanoate in the cytosol. 2-isopropylmalate hydratase (EC 4.2.1.33), encoded by 760745.3.1223_16.peg.
- (R)-2,3-Dihydroxy-3-methylbutanoate + NADP+ <=> (S)-2-Acetolactate + H+ + NADPH in the cytosol. ketol-acid reductoisomerase (2,3-dihydroxy-3-methylbutanoate) (EC 1.1.1.86), encoded by 760745.3.432.peg.
- (S)-2-Acetolactate <=> 2-Oxo-3-hydroxyisovalerate in the cytosol. (S)-2-Acetolactate isomerase (EC 5.4.99.3, 1.1.1.86), encoded by 760745.3.432.peg.
- (R)-2,3-Dihydroxy-3-methylbutanoate + NADP+ <=> 2-Oxo-3-hydroxyisovalerate + H+ + NADPH in the cytosol. ketol-acid reductoisomerase (2,3-dihydroxy-3-methylbutanoate) (EC 1.1.1.86), encoded by 760745.3.432.peg.

Genes: CN65_RS05420, 760745.3.1226.peg, 760745.3.1227.peg, 760745.3.430_6.peg, 760745.3.431_7.peg, CN65_RS05410, CN65_RS05415, 760745.3.432.peg, 760745.3.2118.peg, 760745.3.843_18.peg, 760745.3.1225.peg, 760745.3.1223_16.peg

Subsystem: Valine, leucine, and isoleucine metabolism